One subsystem of Path2Models BMID000000142613, a genome-scale metabolic model of Bacillus subtilis subsp. subtilis str. BAB-1: 9 reactions and 5 genes.
The model assigns no subsystems; reactions are grouped by the KEGG pathway of their KEGG reaction, so a group may be only a fragment of its pathway. Arrows are two-way because the pipeline did not curate directions.

reaction | equation | compartment | EC | gene rule | PMID
ATP:pyridoxal 5'-phosphotransferase | H(+) + pyridoxamine 5'-phosphate(1-) + ADP <=> ATP + pyridoxaminium(1+) | intracellular | 2.7.1.35 | I653_18640 | -
pyridoxamine-5'-phosphate phosphohydrolase | H2O + pyridoxamine 5'-phosphate(1-) <=> pyridoxaminium(1+) + phosphate | intracellular | 3.1.3.74 | I653_18640 | -
ATP:pyridoxine 5'-phosphotransferase | H(+) + pyridoxine 5'-phosphate(2-) + ADP <=> ATP + pyridoxine | intracellular | 2.7.1.-, 2.7.1.35 | I653_18640 | -
pyridoxine-5'-phosphate phosphohydrolase | H2O + pyridoxine 5'-phosphate(2-) <=> pyridoxine + phosphate | intracellular | 3.1.3.74 | I653_18640 | -
O-Phospho-4-hydroxy-L-threonine phospho-lyase (adding water) | H2O + 4-(phosphonooxy)-L-threonine <=> 4-hydroxy-L-threonine + phosphate | intracellular | 4.2.3.1 | I653_15540 | -
O-Phospho-4-hydroxy-L-threonine:2-oxoglutarate aminotransferase | 2-oxoglutarate + 4-(phosphonooxy)-L-threonine <=> (R)-3-hydroxy-2-oxo-4-(phosphonatoooxy)butanoate + L-glutamate | intracellular | 2.6.1.52 | I653_05055 | -
Pyridoxal 5-phosphate synthase | H(+) + pyridoxal 5'-phosphate + 3 H2O + L-glutamate + phosphate <=> D-ribulose 5-phosphate(2-) + L-glutamine zwitterion + D-glyceraldehyde 3-phosphate | intracellular | 4.3.3.6 | I653_00060 or I653_00055 | -
ATP:pyridoxal 5'-phosphotransferase | H(+) + pyridoxal 5'-phosphate + ADP <=> ATP + pyridoxal | intracellular | 2.7.1.35 | I653_18640 | -
pyridoxal-5'-phosphate phosphohydrolase | pyridoxal + phosphate <=> pyridoxal 5'-phosphate + H2O | intracellular | 3.1.3.74 | I653_18640 | -

Genes: I653_00060, I653_00055, I653_18640, I653_15540, I653_05055

Subsystem: Vitamin B6 metabolism